NAD metabolism in Bacteroides sp. 3_2_5
Subsystem of AGORA 1.03 Bacteroides sp. 3_2_5, a genome-scale metabolic model of Bacteroides sp. 3_2_5. It holds 16 reactions and 14 genes.

1. L-aspartate oxidase, EC 1.4.3.16, 1.4.3.2
   L-aspartate(1-) + H2O + O2 -> Hydrogen peroxide + Ammonium + Oxaloacetate  (cytosol)
   Genes: 457392.3.peg.1095

2. L-aspartate oxidase, EC 1.5.99
   L-aspartate(1-) + Fumarate -> H+ + Iminoaspartate + Succinate  (cytosol)

3. quinolinate synthase, EC 2.5.1.72
   Dihydroxyacetone phosphate + Iminoaspartate -> 2 H2O + phosphate + quinolinate(2-)  (cytosol)
   Genes: 457392.3.peg.1117

4. Nicotinate-Nucleotide Diphosphorylase (Carboxylating), EC 2.4.2.19
   2 H+ + 5-Phospho-alpha-D-ribose 1-diphosphate + quinolinate(2-) -> CO2 + Nicotinate D-ribonucleotide + Diphosphate  (cytosol)
   Genes: 457392.3.peg.224

5. Nicotinate-Nucleotide Adenylyltransferase, EC 2.7.7.1, 2.7.7.18
   ATP + H+ + Nicotinate D-ribonucleotide -> Deamino-NAD+ + Diphosphate  (cytosol)
   Genes: 457392.3.peg.2989

6. NAD synthase (nh3), EC 6.3.1.5, 6.3.5.1
   ATP + Deamino-NAD+ + Ammonium -> AMP + H+ + NAD+ + Diphosphate  (cytosol)
   Genes: 457392.3.peg.1898

7. NAD Synthase (Glutamine-Hydrolysing), EC 6.3.5.1
   ATP + Deamino-NAD+ + L-glutamine + H2O -> AMP + L-glutamate(1-) + H+ + NAD+ + Diphosphate  (cytosol)
   Genes: 457392.3.peg.1898

8. Nicotinate-nucleotide dimethylbenzimidazole phosphoribosyltransferase, EC 2.4.2.21
   5,6-Dimethylbenzimidazole + Nicotinate D-ribonucleotide -> N1-(5-Phospho-alpha-D-ribosyl)-5,6-dimethylbenzimidazole + H+ + Nicotinate  (cytosol)
   Genes: 457392.3.peg.2592

9. NAPRTase, EC 2.4.2.11
   H+ + Nicotinate + 5-Phospho-alpha-D-ribose 1-diphosphate -> Nicotinate D-ribonucleotide + Diphosphate  (cytosol)
   Genes: 457392.3.peg.2812

10. Nicotinate D-Ribonucleotide Phosphohydrolase, EC 3.1.3.-, 3.1.3.5
   H2O + Nicotinate D-ribonucleotide -> Nicotinate D-ribonucleoside + phosphate  (cytosol)
   Genes: 457392.3.peg.1676 or 457392.3.peg.3669 or (457392.3.peg.606 and 457392.3.peg.607)

11. nucleotide phosphatase, EC 2.4.2.1
   H+ + Nicotinate + alpha-D-Ribose 1-phosphate <-> Nicotinate D-ribonucleoside + phosphate  (cytosol)
   Genes: 457392.3.peg.1380 or 457392.3.peg.2735

12. L-aspartate oxidase, EC 1.4.3.16
   L-aspartate(1-) + O2 -> Hydrogen peroxide + H+ + Iminoaspartate  (cytosol)
   Genes: 457392.3.peg.1095

13. L-aspartate oxidase
   L-aspartate(1-) + FMN -> Reduced FMN + H+ + Iminoaspartate  (cytosol)
   Genes: 457392.3.peg.1095

14. NAD Kinase, EC 2.7.1.23
   ATP + NAD+ -> ADP + H+ + NADP+  (cytosol)
   Genes: 457392.3.peg.3286

15. NAD kinase (dTTP), EC 2.7.1.23
   dTTP + NAD+ -> dTDP + H+ + NADP+  (cytosol)
   Genes: 457392.3.peg.3286

16. Purine-Nucleoside Phosphorylase, EC 2.4.2, 2.4.2.1
   phosphate + N-Ribosylnicotinamide <-> H+ + Nicotinamide + alpha-D-Ribose 1-phosphate  (cytosol)
   Genes: 457392.3.peg.1380 or 457392.3.peg.2735

Genes: 457392.3.peg.1095, 457392.3.peg.3286, 457392.3.peg.1898, 457392.3.peg.2812, 457392.3.peg.2989, 457392.3.peg.2592, 457392.3.peg.224, 457392.3.peg.1380, 457392.3.peg.2735, 457392.3.peg.1676, 457392.3.peg.3669, 457392.3.peg.606, 457392.3.peg.607, 457392.3.peg.1117